Cardiolipin Biosynthesis CL(14:1(9Z)/18:0/18:2(9Z,12Z)/18:2(9Z,12Z)) (SMP0097408, PW098431)

Organism: Drosophila melanogaster
Category: Metabolite Pathway / Metabolic

Description:
Cardiolipin (CL) is an important component of the inner mitochondrial membrane where it constitutes about 20% of the total lipid composition. It is essential for the optimal function of numerous enzymes that are involved in mitochondrial energy metabolism (Wikipedia). Cardiolipin biosynthesis occurs mainly in the mitochondria, but there also exists an alternative synthesis route for CDP-diacylglycerol that takes place in the endoplasmic reticulum. This second route may supplement this pathway. All membrane-localized enzymes are coloured dark green in the image. First, dihydroxyacetone phosphate (or glycerone phosphate) from glycolysis is used by the cytosolic enzyme glycerol-3-phosphate dehydrogenase [NAD(+)] to synthesize sn-glycerol 3-phosphate. Second, the mitochondrial outer membrane enzyme glycerol-3-phosphate acyltransferase esterifies an acyl-group to the sn-1 position of sn-glycerol 3-phosphate to form 1-acyl-sn-glycerol 3-phosphate (lysophosphatidic acid or LPA). Third, the enzyme 1-acyl-sn-glycerol-3-phosphate acyltransferase converts LPA into phosphatidic acid (PA or 1,2-diacyl-sn-glycerol 3-phosphate) by esterifying an acyl-group to the sn-2 position of the glycerol backbone. PA is then transferred to the inner mitochondrial membrane to continue cardiolipin synthesis. Fourth, magnesium-dependent phosphatidate cytidylyltransferase catalyzes the conversion of PA into CDP-diacylglycerol. Fifth, CDP-diacylglycerol--glycerol-3-phosphate 3-phosphatidyltransferase synthesizes phosphatidylglycerophosphate (PGP). Sixth, phosphatidylglycerophosphatase and protein-tyrosine phosphatase dephosphorylates PGP to form phosphatidylglycerol (PG). Last, cardiolipin synthase catalyzes the synthesis of cardiolipin by transferring a phosphatidyl group from a second CDP-diacylglycerol to PG. It requires a divalent metal cation cofactor.

Proteins:
Phosphatidate cytidylyltransferase (CdsA-RA, B6IDT4); BcDNA.GH07066 (mino, Q9Y137); 1-acyl-sn-glycerol-3-phosphate acyltransferase (Agpat1, Q9VYJ4); Glycerol-3-phosphate dehydrogenase [NAD(+)], cytoplasmic (Gpdh, Q9VML0); CDP-diacylglycerol--glycerol-3-phosphate 3-phosphatidyltransferase (PL D, Q9VE36); Phosphatidylglycerophosphatase and protein-tyrosine phosphatase 1 (PTPMT1, Q9VCI6); Probable cardiolipin synthase (CMP-forming) (CLS, Q9VBN4)

Metabolites:
CDP-DG(14:1(9Z)/18:0); CDP-DG(18:2(9Z,12Z)/18:2(9Z,12Z)); CL(14:1(9Z)/18:0/18:2(9Z,12Z)/18:2(9Z,12Z)); Coenzyme A; Cytidine monophosphate; Cytidine triphosphate; Dihydroxyacetone phosphate; Glycerol 3-phosphate; Hydrogen Ion; LPA(14:1(9Z)/0:0); Myristoleoyl-CoA; NAD; NADH; PA(14:1(9Z)/18:0); PG(14:1(9Z)/18:0); PGP(14:1(9Z)/18:0); Phosphate; Pyrophosphate; Stearoyl-CoA; Water

Reactions and transport:
1. NADH + Dihydroxyacetone phosphate + Hydrogen Ion => NAD + Glycerol 3-phosphate; enzyme: Glycerol-3-phosphate dehydrogenase [NAD(+)], cytoplasmic (Gpdh)
2. Myristoleoyl-CoA + Glycerol 3-phosphate => Coenzyme A + LPA(14:1(9Z)/0:0); enzyme: BcDNA.GH07066 (mino)
3. Stearoyl-CoA + LPA(14:1(9Z)/0:0) => Coenzyme A + PA(14:1(9Z)/18:0); enzyme: 1-acyl-sn-glycerol-3-phosphate acyltransferase (Agpat1)
4. Transport: PA(14:1(9Z)/18:0) [Mitochondrial Outer Membrane] => PA(14:1(9Z)/18:0) [Mitochondrial Inner Membrane]
5. Cytidine triphosphate + PA(14:1(9Z)/18:0) => CDP-DG(14:1(9Z)/18:0) + Pyrophosphate; enzyme: Phosphatidate cytidylyltransferase (CdsA-RA); EC 2.7.7.41
6. CDP-DG(14:1(9Z)/18:0) + Glycerol 3-phosphate => Cytidine monophosphate + PGP(14:1(9Z)/18:0); enzyme: CDP-diacylglycerol--glycerol-3-phosphate 3-phosphatidyltransferase (PL D); EC 2.7.8.5
7. PGP(14:1(9Z)/18:0) + Water => PG(14:1(9Z)/18:0) + Phosphate; enzyme: Phosphatidylglycerophosphatase and protein-tyrosine phosphatase 1 (PTPMT1)
8. PG(14:1(9Z)/18:0) + CDP-DG(18:2(9Z,12Z)/18:2(9Z,12Z)) => Cytidine monophosphate + CL(14:1(9Z)/18:0/18:2(9Z,12Z)/18:2(9Z,12Z)); enzyme: Probable cardiolipin synthase (CMP-forming) (CLS)

Linked pathways:
Glycolysis via Dihydroxyacetone phosphate

References:
PMID 21676256, PMID 22409430, PMID 21985965, PMID 10731132, PMID 12537568, PMID 12537572